Microcystis_aeruginosa_PCC_9432_net_KBase_model (jackmeersman/ComputationalBiologyResearch): Carotenoid biosynthesis
Organism: Microcystis aeruginosa PCC 9432
10 reactions and 4 genes.
The model file names no subsystems; reactions are grouped by the subsystem or pathway that their identifiers have in BiGG, VMH, KEGG or MetaCyc, so a group may be only a fragment of its pathway.

reaction | equation | compartment | EC | gene rule | PMID
rxn11625_c0: carotenoid beta end group lyase decyclizing | Neurosporene ⇌ beta-Zeacarotene | cytosol_0 | 5.5.1.-, 5.5.1.19 | kb|g.24951.CDS.3128 | -
rxn07646_c0: carotenoid beta end group lyase decyclizing | beta-Zeacarotene ⇌ 7,8-Dihydro-beta-carotene | cytosol_0 | 5.5.1.19 | kb|g.24951.CDS.3128 | -
rxn01489_c0: Geranylgeranyl diphosphate geranylgeranyl diphosphate geranylgeranyltransferase | 2 Geranylgeranyl diphosphate → PPi + H+ + Prephytoene diphosphate | cytosol_0 | 2.5.1.32, 2.5.1.99 | kb|g.24951.CDS.2511 | -
rxn02945_c0: prephytoene diphosphate geranylgeranyl diphosphate geranylgeranyltransferase | Prephytoene diphosphate → PPi + H+ + 15-cis-Phytoene | cytosol_0 | 2.5.1.32 | kb|g.24951.CDS.2511 | -
rxn05031_c0: prephytoene diphosphate geranylgeranyl diphosphate geranylgeranyltransferase | Prephytoene diphosphate → PPi + H+ + Phytoene | cytosol_0 | 2.5.1.32 | kb|g.24951.CDS.2511 | -
rxn03646_c0: carotenoid beta end group lyase decyclizing | Lycopene ⇌ gamma-Carotene | cytosol_0 | 5.5.1.19 | kb|g.24951.CDS.3128 | -
rxn11574_c0: carotenoid beta end group lyase decyclizing | gamma-Carotene ⇌ beta-Carotene | cytosol_0 | 5.5.1.19 | kb|g.24951.CDS.3128 | -
rxn04771_c0: carotenoid beta end group lyase decyclizing | delta-Carotene ⇌ alpha-Carotene | cytosol_0 | 5.5.1.-, 5.5.1.19 | kb|g.24951.CDS.3128 | -
rxn04757_c0: violaxanthin-neoxanthin isomerase (epoxide-opening) | Violaxanthin ⇌ Neoxanthin | cytosol_0 | 5.3.99.9 | kb|g.24951.CDS.4337 or kb|g.24951.CDS.4413 | -
rxn04760_c0: violaxanthin neoxanthin isomerase epoxide opening | 9'-cis-Neoxanthin ⇌ 9-cis-Violaxanthin | cytosol_0 | 5.3.99.9 | kb|g.24951.CDS.4337 or kb|g.24951.CDS.4413 | -

Genes: kb|g.24951.CDS.3128, kb|g.24951.CDS.2511, kb|g.24951.CDS.4337, kb|g.24951.CDS.4413